One subsystem of Atribacterota (hariszaf/metabolic_toy_model), a genome-scale metabolic model of an organism or community that the file does not name: 24 reactions and 8 genes.
The model file names no subsystems; reactions are grouped by the subsystem or pathway that their identifiers have in BiGG, VMH, KEGG or MetaCyc, so a group may be only a fragment of its pathway.

1. (3R)-3-Hydroxybutanoyl-[acyl-carrier-protein] hydro-lyase, EC 2.3.1.85, 2.3.1.86, 4.2.1.58
   (R)-3-Hydroxyoctanoyl-[acyl-carrier protein] <=> H2O + (2E)-Octenoyl-[acp]  (cytosol)
   Genes: ENSB:lC_pgNaNAOcHtdK

2. (3R)-3-Hydroxybutanoyl-[acyl-carrier-protein] hydro-lyase, EC 4.2.1.58
   (R)-3-Hydroxybutanoyl-[acyl-carrier protein] <=> H2O + But-2-enoyl-[acyl-carrier protein]  (cytosol)
   Genes: ENSB:lC_pgNaNAOcHtdK

3. [Acyl-carrier-protein] acetyltransferase
   CoA + H+ + hexadecanoyl-acp <=> Palmitoyl-CoA + ACP  (cytosol)
   Genes: ENSB:BcjT7TvLNAhWzkx

4. Malonyl-CoA:[acyl-carrier-protein] S-malonyltransferase, EC 2.3.1.39, 2.3.1.85, 2.3.1.86
   H+ + Malonyl-CoA + ACP <=> CoA + Malonyl-acyl-carrierprotein-  (cytosol)
   Genes: ENSB:BcjT7TvLNAhWzkx or ENSB:twP_k4p2laEUqax

5. butyryl-[acyl-carrier protein]:malonyl-[acyl-carrier-protein] C-acyltransferase (decarboxylating), EC 2.3.1.179, 2.3.1.180, 2.3.1.41
   Butyryl-ACP + Malonyl-acyl-carrierprotein- => CO2 + 3-Oxohexanoyl-[acp] + ACP  (cytosol)
   Genes: ENSB:PB4V2l8Ozm2PmU9

6. (3R)-3-Hydroxyhexanoyl-[acyl-carrier-protein]:NADP+ oxidoreductase, EC 1.1.1.100, 2.3.1.85, 2.3.1.86
   NADP + D-3-Hydroxyhexanoyl-[acp] <=> NADPH + 3-Oxohexanoyl-[acp]  (cytosol)
   Genes: ENSB:Srm3G9S92nyB3dl

7. acetyl-CoA:[acyl-carrier-protein] S-acetyltransferase, EC 2.3.1.179, 2.3.1.180, 2.3.1.38
   Acetyl-CoA + ACP <=> CoA + Acetyl-ACP  (cytosol)
   Genes: ENSB:twP_k4p2laEUqax

8. Acyl-[acyl-carrier-protein]:malonyl-[acyl-carrier-protein] C-acyltransferase (decarboxylating), EC 2.3.1.179, 2.3.1.180, 2.3.1.41
   Malonyl-acyl-carrierprotein- + Acetyl-ACP => CO2 + Acetoacetyl-ACP + ACP  (cytosol)
   Genes: ENSB:PB4V2l8Ozm2PmU9

9. (3R)-3-Hydroxybutanoyl-[acyl-carrier protein]:NADP+ oxidoreductase, EC 1.1.1.100, 2.3.1.85, 2.3.1.86
   NADP + (R)-3-Hydroxybutanoyl-[acyl-carrier protein] <=> NADPH + Acetoacetyl-ACP  (cytosol)
   Genes: ENSB:Srm3G9S92nyB3dl

10. hexanoyl-[acyl-carrier protein]:malonyl-[acyl-carrier-protein] C-acyltransferase (decarboxylating), EC 2.3.1.179, 2.3.1.180, 2.3.1.41
   H+ + Hexanoyl-ACP + Malonyl-acyl-carrierprotein- => CO2 + 3-oxooctanoyl-acp + ACP  (cytosol)
   Genes: ENSB:PB4V2l8Ozm2PmU9

11. (3R)-3-Hydroxyoctanoyl-[acyl-carrier-protein]:NADP+ oxidoreductase, EC 1.1.1.100, 2.3.1.85, 2.3.1.86
   NADP + (R)-3-Hydroxyoctanoyl-[acyl-carrier protein] <=> NADPH + H+ + 3-oxooctanoyl-acp  (cytosol)
   Genes: ENSB:Srm3G9S92nyB3dl

12. FabH, EC 2.3.1.180
   Acetyl-CoA + Malonyl-acyl-carrierprotein- => CoA + CO2 + Acetoacetyl-ACP  (cytosol)
   Genes: ENSB:mk8g0K_sEG8u3Qh or ENSB:o_3m84lsgNs3IKX

13. Decanoyl-[acyl-carrier protein]:malonyl-[acyl-carrier-protein] C-acyltransferase (decarboxylating), EC 2.3.1.179, 2.3.1.180, 2.3.1.41
   Decanoyl-ACP + Malonyl-acyl-carrierprotein- => CO2 + 3-oxododecanoyl-acp + ACP  (cytosol)
   Genes: ENSB:PB4V2l8Ozm2PmU9

14. (3R)-3-Hydroxydodecanoyl-[acyl-carrier-protein]:NADP+ oxidoreductase, EC 1.1.1.100, 2.3.1.85, 2.3.1.86
   NADP + D-3-Hydroxydodecanoyl-[acp] <=> NADPH + 3-oxododecanoyl-acp  (cytosol)
   Genes: ENSB:Srm3G9S92nyB3dl

15. dodecanoyl-[acyl-carrier-protein]:malonyl-[acyl-carrier-protein] C-acyltransferase (decarboxylating), EC 2.3.1.179, 2.3.1.180, 2.3.1.41
   Dodecanoyl-ACP + Malonyl-acyl-carrierprotein- => CO2 + 3-oxotetradecanoyl-acp + ACP  (cytosol)
   Genes: ENSB:PB4V2l8Ozm2PmU9

16. (3R)-3-Hydroxytetradecanoyl-[acyl-carrier-protein]:NADP+ oxidoreductase, EC 1.1.1.100, 2.3.1.85, 2.3.1.86
   NADP + HMA <=> NADPH + 3-oxotetradecanoyl-acp  (cytosol)
   Genes: ENSB:Srm3G9S92nyB3dl

17. Tetradecanoyl-[acyl-carrier protein]:malonyl-[acyl-carrier-protein] C-acyltransferase (decarboxylating), EC 2.3.1.179, 2.3.1.180, 2.3.1.41
   Myristoyl-ACP + Malonyl-acyl-carrierprotein- => CO2 + 3-oxohexadecanoyl-acp + ACP  (cytosol)
   Genes: ENSB:PB4V2l8Ozm2PmU9

18. (3R)-3-Hydroxypalmitoyl-[acyl-carrier-protein]:NADP+ oxidoreductase, EC 1.1.1.100, 2.3.1.85, 2.3.1.86
   NADP + R-3-hydroxypalmitoyl-acyl-carrierprotein- <=> NADPH + 3-oxohexadecanoyl-acp  (cytosol)
   Genes: ENSB:Srm3G9S92nyB3dl

19. Octanoyl-[acyl-carrier protein]:malonyl-[acyl-carrier-protein] C-acyltransferase (decarboxylating), EC 2.3.1.179, 2.3.1.180, 2.3.1.41
   Octanoyl-ACP + Malonyl-acyl-carrierprotein- => CO2 + 3-oxodecanoyl-acp + ACP  (cytosol)
   Genes: ENSB:PB4V2l8Ozm2PmU9

20. (3R)-3-Hydroxydecanoyl-[acyl-carrier-protein]:NADP+ oxidoreductase, EC 1.1.1.100, 2.3.1.85, 2.3.1.86
   NADP + (R)-3-Hydroxydecanoyl-[acyl-carrier protein] <=> NADPH + H+ + 3-oxodecanoyl-acp  (cytosol)
   Genes: ENSB:Srm3G9S92nyB3dl

21. (3R)-3-Hydroxybutanoyl-[acyl-carrier-protein] hydro-lyase, EC 2.3.1.85, 2.3.1.86, 4.2.1.58
   D-3-Hydroxyhexanoyl-[acp] <=> H2O + (2E)-Hexenoyl-[acp]  (cytosol)
   Genes: ENSB:lC_pgNaNAOcHtdK

22. Palmitate:CoA ligase (AMP-forming), EC 6.2.1.3
   ATP + CoA + Palmitate => PPi + AMP + H+ + Palmitoyl-CoA  (cytosol)
   Genes: ENSB:9wJ1gSW7pI2mj5i

23. (3R)-3-Hydroxybutanoyl-[acyl-carrier-protein] hydro-lyase, EC 2.3.1.85, 2.3.1.86, 4.2.1.58
   D-3-Hydroxydodecanoyl-[acp] <=> H2O + (2E)-Dodecenoyl-[acp]  (cytosol)
   Genes: ENSB:lC_pgNaNAOcHtdK

24. (3R)-3-Hydroxypalmitoyl-[acyl-carrier-protein] hydro-lyase, EC 2.3.1.85, 2.3.1.86, 4.2.1.61
   R-3-hydroxypalmitoyl-acyl-carrierprotein- <=> H2O + (2E)-Hexadecenoyl-[acp]  (cytosol)
   Genes: ENSB:lC_pgNaNAOcHtdK

Genes: ENSB:lC_pgNaNAOcHtdK, ENSB:PB4V2l8Ozm2PmU9, ENSB:mk8g0K_sEG8u3Qh, ENSB:o_3m84lsgNs3IKX, ENSB:BcjT7TvLNAhWzkx, ENSB:Srm3G9S92nyB3dl, ENSB:twP_k4p2laEUqax, ENSB:9wJ1gSW7pI2mj5i

Subsystem: Fatty acid biosynthesis